iJN1463_JS (janisshin/putidaBMCA): Citric Acid Cycle
Organism: Pseudomonas putida KT2440
8 reactions and 14 genes.
The model file names no subsystems; reactions are grouped by the subsystem or pathway that their identifiers have in BiGG, VMH, KEGG or MetaCyc, so a group may be only a fragment of its pathway.

reaction | equation | compartment | EC | gene rule | PMID
FUM: Fumarase | Fumarate + H2O <=> L-Malate | cytosol | 4.2.1.2 | fumC-I or fumC-II or PP_0897 | -
MDH: Malate dehydrogenase | L-Malate + NAD+ <=> H+ + NADH + Oxaloacetate | cytosol | 1.1.1.37, 1.1.1.299 | mdh | -
CS: Citrate synthase | Acetyl-CoA + H2O + Oxaloacetate => Citrate + CoA + H+ | cytosol | 2.3.3.16, 2.3.3.1, 2.3.3.3 | gltA | -
ACONTa: Aconitase (half-reaction A, Citrate hydro-lyase) | Citrate <=> Cis-Aconitate + H2O | cytosol | 4.2.1.3 | acnA-I or acnB | -
ACONTb: Aconitase (half-reaction B, Isocitrate hydro-lyase) | Cis-Aconitate + H2O <=> Isocitrate | cytosol | 4.2.1.3 | acnB or acnA-I | -
ICDHyr: Isocitrate dehydrogenase (NADP) | Isocitrate + NADP+ <=> 2-Oxoglutarate + CO2 + NADPH | cytosol | 1.1.1.42 | idh or icd | -
AKGDH: 2-Oxogluterate dehydrogenase | 2-Oxoglutarate + CoA + NAD+ => CO2 + NADH + Succinyl-CoA | cytosol | 1.2.1.52, 2.3.1.61, 1.8.1.4, 1.2.4.2 | sucA and sucB and lpdG | -
SUCOAS: Succinyl-CoA synthetase (ADP-forming) | ATP + CoA + Succinate <=> ADP + Phosphate + Succinyl-CoA | cytosol | 6.2.1.5 | sucC and sucD | -

Genes: acnA-I, acnB, gltA, fumC-I, fumC-II, PP_0897, idh, icd, mdh, sucC, sucD, sucA, sucB, lpdG